Glutamate metabolism in an organism or community that the file does not name
Subsystem of iCBI676_SEED_model (TrinhLab/ctherm-gem), a genome-scale metabolic model of an organism or community that the file does not name. It holds 4 reactions and 14 genes.
The model file names no subsystems; reactions are grouped by the subsystem or pathway that their identifiers have in BiGG, VMH, KEGG or MetaCyc, so a group may be only a fragment of its pathway.

- 2-Oxoglutarate + NADPH + L-Glutamine + H+ → NADP + 2 L-Glutamate in the cytosol_0. L Glutamate NADP plus oxidoreductase transaminating (EC 1.4.1.13), encoded by CLO1313_RS10305_CDS_1 or CLO1313_RS10290_CDS_1 or CLO1313_RS09345_CDS_1.
- L-Glutamate + NADP + H2O → H+ + NADPH + NH3 + 2-Oxoglutarate in the cytosol_0. L Glutamate NADP plus oxidoreductase deaminating (EC 1.4.1.13, 1.4.1.3, 1.4.1.4), encoded by CLO1313_RS09335_CDS_1 or CLO1313_RS07420_CDS_1 or CLO1313_RS08370_CDS_1 or CLO1313_RS09345_CDS_1.
- NH3 + ATP + L-Glutamate → L-Glutamine + H+ + ADP + Phosphate in the cytosol_0. L Glutamate ammonia ligase ADP forming (EC 6.3.1.2), encoded by CLO1313_RS06875_CDS_1 or CLO1313_RS11700_CDS_1 or CLO1313_RS10315_CDS_1 or CLO1313_RS10285_CDS_1.
- Glutamine tRNA charged with glutamate + H2O + ATP + L-Glutamine → Phosphate + ADP + H+ + L-Glutamate + Gln-tRNA(Gln) in the cytosol_0. CustomReaction (EC 6.3.5.7), encoded by CLO1313_RS06015_CDS_1 or CLO1313_RS11710_CDS_1 or CLO1313_RS06020_CDS_1 or CLO1313_RS11705_CDS_1.